# Fatty acid degradation - Salmonella enterica subsp. enterica serovar Thompson
KEGG pathway sene00071
Organism: Salmonella enterica subsp. enterica serovar Thompson (Prokaryotes > Bacteria > Enterobacteria > Salmonella)
Genes are placed on KEGG's reference pathway by orthology. The organism may not use every step.
Class: Metabolism > Lipid metabolism

beta-Oxidation (module M00087, complete in this genome):
1) Palmitoyl-CoA => trans-Hexadec-2-enoyl-CoA. Palmitoyl-CoA + FAD <=> trans-Hexadec-2-enoyl-CoA + FADH2 (R01279, EC 1.3.8.7, 1.3.99.-). Catalysed by acyl-CoA dehydrogenase: IA1_04365; acyl-CoA dehydrogenase: fadE (IA1_01685).
2) trans-Hexadec-2-enoyl-CoA <=> (S)-3-Hydroxyhexadecanoyl-CoA. (S)-3-Hydroxyhexadecanoyl-CoA <=> trans-Hexadec-2-enoyl-CoA + H2O (R04738, EC 4.2.1.17). Catalysed by 3-hydroxyacyl-CoA dehydrogenase / enoyl-CoA hydratase / 3-hydroxybutyryl-CoA epimerase: fadJ (IA1_11915); 3-hydroxyacyl-CoA dehydrogenase / enoyl-CoA hydratase / 3-hydroxybutyryl-CoA epimerase / enoyl-CoA isomerase: fadB (IA1_19355).
3) (S)-3-Hydroxyhexadecanoyl-CoA <=> 3-Oxopalmitoyl-CoA. (S)-3-Hydroxyhexadecanoyl-CoA + NAD+ <=> 3-Oxopalmitoyl-CoA + NADH + H+ (R04737, EC 1.1.1.35). Catalysed by 3-hydroxyacyl-CoA dehydrogenase / enoyl-CoA hydratase / 3-hydroxybutyryl-CoA epimerase: fadJ; 3-hydroxyacyl-CoA dehydrogenase / enoyl-CoA hydratase / 3-hydroxybutyryl-CoA epimerase / enoyl-CoA isomerase: fadB.
4) 3-Oxopalmitoyl-CoA <=> Tetradecanoyl-CoA + Acetyl-CoA. Tetradecanoyl-CoA + Acetyl-CoA <=> CoA + 3-Oxopalmitoyl-CoA (R03991, EC 2.3.1.16). Catalysed by acetyl-CoA acyltransferase: fadA (IA1_11920), fadA (IA1_19350).
5) Tetradecanoyl-CoA => trans-Tetradec-2-enoyl-CoA. Tetradecanoyl-CoA + FAD <=> trans-Tetradec-2-enoyl-CoA + FADH2 (R03990, EC 1.3.8.7, 1.3.99.-). Catalysed by acyl-CoA dehydrogenase: IA1_04365; acyl-CoA dehydrogenase: fadE.
6) trans-Tetradec-2-enoyl-CoA <=> (S)-3-Hydroxytetradecanoyl-CoA. (S)-3-Hydroxytetradecanoyl-CoA <=> trans-Tetradec-2-enoyl-CoA + H2O (R04740, EC 4.2.1.17). Catalysed by 3-hydroxyacyl-CoA dehydrogenase / enoyl-CoA hydratase / 3-hydroxybutyryl-CoA epimerase: fadJ; 3-hydroxyacyl-CoA dehydrogenase / enoyl-CoA hydratase / 3-hydroxybutyryl-CoA epimerase / enoyl-CoA isomerase: fadB.
7) (S)-3-Hydroxytetradecanoyl-CoA <=> 3-Oxotetradecanoyl-CoA. (S)-3-Hydroxytetradecanoyl-CoA + NAD+ <=> 3-Oxotetradecanoyl-CoA + NADH (R04739, EC 1.1.1.35). Catalysed by 3-hydroxyacyl-CoA dehydrogenase / enoyl-CoA hydratase / 3-hydroxybutyryl-CoA epimerase: fadJ; 3-hydroxyacyl-CoA dehydrogenase / enoyl-CoA hydratase / 3-hydroxybutyryl-CoA epimerase / enoyl-CoA isomerase: fadB.
8) 3-Oxotetradecanoyl-CoA <=> Lauroyl-CoA + Acetyl-CoA. Lauroyl-CoA + Acetyl-CoA <=> CoA + 3-Oxotetradecanoyl-CoA (R03858, EC 2.3.1.16). Catalysed by acetyl-CoA acyltransferase: fadA.
9) Lauroyl-CoA => 2-trans-Dodecenoyl-CoA. Lauroyl-CoA + FAD <=> 2-trans-Dodecenoyl-CoA + FADH2 (R03857, EC 1.3.8.7, 1.3.99.-). Catalysed by acyl-CoA dehydrogenase: IA1_04365; acyl-CoA dehydrogenase: fadE.
10) 2-trans-Dodecenoyl-CoA <=> (S)-3-Hydroxydodecanoyl-CoA. (S)-3-Hydroxydodecanoyl-CoA <=> 2-trans-Dodecenoyl-CoA + H2O (R04170, EC 4.2.1.17). Catalysed by 3-hydroxyacyl-CoA dehydrogenase / enoyl-CoA hydratase / 3-hydroxybutyryl-CoA epimerase: fadJ; 3-hydroxyacyl-CoA dehydrogenase / enoyl-CoA hydratase / 3-hydroxybutyryl-CoA epimerase / enoyl-CoA isomerase: fadB.
11) (S)-3-Hydroxydodecanoyl-CoA <=> 3-Oxododecanoyl-CoA. (S)-3-Hydroxydodecanoyl-CoA + NAD+ <=> 3-Oxododecanoyl-CoA + NADH + H+ (R04741, EC 1.1.1.35). Catalysed by 3-hydroxyacyl-CoA dehydrogenase / enoyl-CoA hydratase / 3-hydroxybutyryl-CoA epimerase: fadJ; 3-hydroxyacyl-CoA dehydrogenase / enoyl-CoA hydratase / 3-hydroxybutyryl-CoA epimerase / enoyl-CoA isomerase: fadB.
12) 3-Oxododecanoyl-CoA <=> Decanoyl-CoA + Acetyl-CoA. Decanoyl-CoA + Acetyl-CoA <=> CoA + 3-Oxododecanoyl-CoA (R04742, EC 2.3.1.16). Catalysed by acetyl-CoA acyltransferase: fadA.
13) Decanoyl-CoA => trans-Dec-2-enoyl-CoA. Decanoyl-CoA + FAD <=> trans-Dec-2-enoyl-CoA + FADH2 (R04754, EC 1.3.8.7, 1.3.99.-). Catalysed by acyl-CoA dehydrogenase: IA1_04365; acyl-CoA dehydrogenase: fadE.
14) trans-Dec-2-enoyl-CoA <=> (S)-Hydroxydecanoyl-CoA. (S)-Hydroxydecanoyl-CoA <=> trans-Dec-2-enoyl-CoA + H2O (R04744, EC 4.2.1.17). Catalysed by 3-hydroxyacyl-CoA dehydrogenase / enoyl-CoA hydratase / 3-hydroxybutyryl-CoA epimerase: fadJ; 3-hydroxyacyl-CoA dehydrogenase / enoyl-CoA hydratase / 3-hydroxybutyryl-CoA epimerase / enoyl-CoA isomerase: fadB.
15) (S)-Hydroxydecanoyl-CoA <=> 3-Oxodecanoyl-CoA. Reaction R04743. No gene is listed for this step.
16) 3-Oxodecanoyl-CoA <=> Octanoyl-CoA + Acetyl-CoA. Octanoyl-CoA + Acetyl-CoA <=> CoA + 3-Oxodecanoyl-CoA (R03778, EC 2.3.1.16). Catalysed by acetyl-CoA acyltransferase: fadA.
17) Octanoyl-CoA => trans-Oct-2-enoyl-CoA. Octanoyl-CoA + FAD <=> trans-Oct-2-enoyl-CoA + FADH2 (R03777, EC 1.3.8.7, 1.3.99.-). Catalysed by acyl-CoA dehydrogenase: IA1_04365; acyl-CoA dehydrogenase: fadE.
18) trans-Oct-2-enoyl-CoA <=> (S)-3-Hydroxyoctanoyl-CoA. (S)-3-Hydroxyoctanoyl-CoA <=> trans-Oct-2-enoyl-CoA + H2O (R04746, EC 4.2.1.17). Catalysed by 3-hydroxyacyl-CoA dehydrogenase / enoyl-CoA hydratase / 3-hydroxybutyryl-CoA epimerase: fadJ; 3-hydroxyacyl-CoA dehydrogenase / enoyl-CoA hydratase / 3-hydroxybutyryl-CoA epimerase / enoyl-CoA isomerase: fadB.
19) (S)-3-Hydroxyoctanoyl-CoA <=> 3-Oxooctanoyl-CoA. (S)-3-Hydroxyoctanoyl-CoA + NAD+ <=> 3-Oxooctanoyl-CoA + NADH + H+ (R04745, EC 1.1.1.35). Catalysed by 3-hydroxyacyl-CoA dehydrogenase / enoyl-CoA hydratase / 3-hydroxybutyryl-CoA epimerase: fadJ; 3-hydroxyacyl-CoA dehydrogenase / enoyl-CoA hydratase / 3-hydroxybutyryl-CoA epimerase / enoyl-CoA isomerase: fadB.
20) 3-Oxooctanoyl-CoA <=> Hexanoyl-CoA + Acetyl-CoA. Hexanoyl-CoA + Acetyl-CoA <=> CoA + 3-Oxooctanoyl-CoA (R04747, EC 2.3.1.16). Catalysed by acetyl-CoA acyltransferase: fadA.
21) Hexanoyl-CoA => trans-Hex-2-enoyl-CoA. Hexanoyl-CoA + FAD <=> trans-Hex-2-enoyl-CoA + FADH2 (R04751, EC 1.3.8.7, 1.3.99.-). Catalysed by acyl-CoA dehydrogenase: IA1_04365; acyl-CoA dehydrogenase: fadE.
22) trans-Hex-2-enoyl-CoA <=> (S)-Hydroxyhexanoyl-CoA. (S)-Hydroxyhexanoyl-CoA <=> trans-Hex-2-enoyl-CoA + H2O (R04749, EC 4.2.1.17). Catalysed by 3-hydroxyacyl-CoA dehydrogenase / enoyl-CoA hydratase / 3-hydroxybutyryl-CoA epimerase: fadJ; 3-hydroxyacyl-CoA dehydrogenase / enoyl-CoA hydratase / 3-hydroxybutyryl-CoA epimerase / enoyl-CoA isomerase: fadB.
23) (S)-Hydroxyhexanoyl-CoA <=> 3-Oxohexanoyl-CoA. (S)-Hydroxyhexanoyl-CoA + NAD+ <=> 3-Oxohexanoyl-CoA + NADH + H+ (R04748, EC 1.1.1.35). Catalysed by 3-hydroxyacyl-CoA dehydrogenase / enoyl-CoA hydratase / 3-hydroxybutyryl-CoA epimerase: fadJ; 3-hydroxyacyl-CoA dehydrogenase / enoyl-CoA hydratase / 3-hydroxybutyryl-CoA epimerase / enoyl-CoA isomerase: fadB.
24) 3-Oxohexanoyl-CoA <=> Butanoyl-CoA + Acetyl-CoA. Acetyl-CoA + Butanoyl-CoA <=> CoA + 3-Oxohexanoyl-CoA (R01177, EC 2.3.1.16, 2.3.1.9). Catalysed by acetyl-CoA C-acetyltransferase: IA1_14540; acetyl-CoA acyltransferase: fadA.
25) Butanoyl-CoA => Crotonoyl-CoA. Butanoyl-CoA + FAD <=> FADH2 + Crotonoyl-CoA (R01175, EC 1.3.8.7, 1.3.99.-). Catalysed by acyl-CoA dehydrogenase: IA1_04365; acyl-CoA dehydrogenase: fadE.
26) Crotonoyl-CoA <=> (S)-3-Hydroxybutanoyl-CoA. (S)-3-Hydroxybutanoyl-CoA <=> Crotonoyl-CoA + H2O (R03026, EC 4.2.1.17). Catalysed by 3-hydroxyacyl-CoA dehydrogenase / enoyl-CoA hydratase / 3-hydroxybutyryl-CoA epimerase: fadJ; 3-hydroxyacyl-CoA dehydrogenase / enoyl-CoA hydratase / 3-hydroxybutyryl-CoA epimerase / enoyl-CoA isomerase: fadB.
27) (S)-3-Hydroxybutanoyl-CoA <=> Acetoacetyl-CoA. (S)-3-Hydroxybutanoyl-CoA + NAD+ <=> Acetoacetyl-CoA + NADH + H+ (R01975, EC 1.1.1.35). Catalysed by 3-hydroxyacyl-CoA dehydrogenase / enoyl-CoA hydratase / 3-hydroxybutyryl-CoA epimerase: fadJ; 3-hydroxyacyl-CoA dehydrogenase / enoyl-CoA hydratase / 3-hydroxybutyryl-CoA epimerase / enoyl-CoA isomerase: fadB.
28) Acetoacetyl-CoA <=> Acetyl-CoA. 2 Acetyl-CoA <=> CoA + Acetoacetyl-CoA (R00238, EC 2.3.1.16, 2.3.1.9). Catalysed by acetyl-CoA C-acetyltransferase: IA1_14540; acetyl-CoA acyltransferase: fadA.

Further reactions:
* Hexadecanoic acid <=> Palmitoyl-CoA. ATP + Hexadecanoic acid + CoA <=> AMP + Palmitoyl-CoA + Diphosphate (R01280, EC 6.2.1.3). Catalysed by long-chain-fatty-acid---CoA ligase: IA1_09030.
* (S)-3-Hydroxybutanoyl-CoA <=> (R)-3-Hydroxybutanoyl-CoA (R03276, EC 5.1.2.3). Catalysed by 3-hydroxyacyl-CoA dehydrogenase / enoyl-CoA hydratase / 3-hydroxybutyryl-CoA epimerase: fadJ; 3-hydroxyacyl-CoA dehydrogenase / enoyl-CoA hydratase / 3-hydroxybutyryl-CoA epimerase / enoyl-CoA isomerase: fadB.
* Acyl-carrier protein + Long-chain fatty acid <=> Long-chain acyl-[acyl-carrier protein]. ATP + Long-chain fatty acid + Acyl-carrier protein <=> AMP + Diphosphate + Long-chain acyl-[acyl-carrier protein] (R01406, EC 6.2.1.20). Catalysed by acyl-[acyl-carrier-protein]-phospholipid O-acyltransferase / long-chain-fatty-acid--[acyl-carrier-protein] ligase: IA1_14495.
* cis,cis-3,6-Dodecadienoyl-CoA <=> trans,cis-Lauro-2,6-dienoyl-CoA (R04756, EC 5.3.3.8). Catalysed by 3-hydroxyacyl-CoA dehydrogenase / enoyl-CoA hydratase / 3-hydroxybutyryl-CoA epimerase / enoyl-CoA isomerase: fadB.
* Primary alcohol <=> Aldehyde. Primary alcohol + NAD+ <=> Aldehyde + NADH + H+ (R00623, EC 1.1.1.1). Catalysed by alcohol dehydrogenase: IA1_19670; S-(hydroxymethyl)glutathione dehydrogenase / alcohol dehydrogenase: IA1_08060; acetaldehyde dehydrogenase / alcohol dehydrogenase: IA1_08680; alcohol dehydrogenase, propanol-preferring: adhP (IA1_07755).

Modules complete in this genome:
* beta-Oxidation, acyl-CoA synthesis (M00086)
* beta-Oxidation (M00087)
